Terpenoid backbone biosynthesis in Clostridium butyricum 5521
Subsystem of AGORA2 Clostridium butyricum 5521, a genome-scale metabolic model of Clostridium butyricum 5521, version 2.01. It holds 14 reactions and 15 genes.

reaction | equation | compartment | EC | gene rule | PMID
1-deoxy-D-xylulose 5-phosphate synthase | Glyceraldehyde 3-phosphate + H+ + Pyruvate => CO2 + 1-deoxy-D-xylulose 5-phosphate | cytosol | 4.1.3.37 | (CBY_RS07540 or CBY_RS07275) or (WP_003408115.1 or WP_003408166.1) | -
1-deoxy-D-xylulose reductoisomerase, reversible | 1-deoxy-D-xylulose 5-phosphate + H+ + NADPH <=> 2-C-methyl-D-erythritol 4-phosphate + NADP+ | cytosol | 1.1.1.267 | CBY_RS05605 or WP_003407887.1 | -
2-C-methyl-D-erythritol 4-phosphate cytidylyltransferase | 2-C-methyl-D-erythritol 4-phosphate + CTP + H+ => 4-(cytidine 5-diphospho)-2-C-methyl-D-erythritol + Diphosphate | cytosol | 2.7.7.60 | ispD [WP_002582597.1] or CBY_RS17940 | -
4-(cytidine 5-diphospho)-2-C-methyl-D-erythritol kinase | 4-(cytidine 5-diphospho)-2-C-methyl-D-erythritol + ATP => 2-phospho-4-(cytidine 5-diphospho)-2-C-methyl-D-erythritol + ADP + H+ | cytosol | 2.7.1.148 | CBY_RS19450 | -
2-C-methyl-D-erythritol 2,4-cyclodiphosphate synthase | 2-phospho-4-(cytidine 5-diphospho)-2-C-methyl-D-erythritol => 2-C-methyl-D-erythritol 2,4-cyclodiphosphate + CMP | cytosol | 4.6.1.12 | CBY_RS15085 or ispF [WP_002582734.1] | -
2C-methyl-D-erythritol 2,4 cyclodiphosphate dehydratase | 2-C-methyl-D-erythritol 2,4-cyclodiphosphate + NADH => 1-hydroxy-2-methyl-2-(E)-butenyl 4-diphosphate + H2O + NAD+ | cytosol | 1.17.7.1 | CBY_RS05595 | -
1-hydroxy-2-methyl-2-(E)-butenyl 4-diphosphate reductase (dmpp) | 1-hydroxy-2-methyl-2-(E)-butenyl 4-diphosphate + H+ + NADH => Dimethylallyl diphosphate + H2O + NAD+ | cytosol | 1.17.1.2 | CBY_RS10415 or FF104_RS08260 [WP_002580083.1] | -
4-hydroxy-3-methylbut-2-enyl diphosphate reductase (NADP), reversible | 1-hydroxy-2-methyl-2-(E)-butenyl 4-diphosphate + H+ + NADPH <=> Dimethylallyl diphosphate + H2O + NADP+ | cytosol | 1.17.1.2 | CBY_RS10415 or FF104_RS08260 [WP_002580083.1] | -
dimethylallyl-diphosphate:leachianone-G 2-dimethylallyltransferase | Dimethylallyl diphosphate + Leachianone G <=> Diphosphate + Sophoraflavanone G | cytosol | - | CBY_RS15620 | -
1-hydroxy-2-methyl-2-(E)-butenyl 4-diphosphate reductase (ipdp) | 1-hydroxy-2-methyl-2-(E)-butenyl 4-diphosphate + H+ + NADH => H2O + Isopentenyl diphosphate + NAD+ | cytosol | 1.17.1.2 | FF104_RS08260 [WP_002580083.1] or CBY_RS10415 | -
all-trans-Heptaprenyltransferase | all-trans-Heptaprenyl diphosphate + Isopentenyl diphosphate => all-trans-Octaprenyl diphosphate + Diphosphate | cytosol | 2.5.1.90 | - | -
trans-hexaprenyltranstransferase | all-trans-Hexaprenyl diphosphate + Isopentenyl diphosphate => all-trans-Heptaprenyl diphosphate + Diphosphate | cytosol | 2.5.1.30 | - | -
Hexaprenyl-pyrophosphate-synthase | Farnesyl diphosphate + 3 Isopentenyl diphosphate => all-trans-Hexaprenyl diphosphate + 3 Diphosphate | cytosol | 2.5.1.83 | - | -
isopentenyl-diphosphateNAD(P)+ oxidoreductase | 1-hydroxy-2-methyl-2-(E)-butenyl 4-diphosphate + H+ + NADPH => H2O + Isopentenyl diphosphate + NADP+ | cytosol | 1.17.1.2 | CBY_RS10415 or FF104_RS08260 [WP_002580083.1] | -